272563.120.PATRIC.KEGGprot.bhi (csbl/cdifficile_diet_interactions): Sphingolipid metabolism
Organism: an organism or community that the file does not name
3 reactions and 4 genes.
The model file names no subsystems; reactions are grouped by the subsystem or pathway that their identifiers have in BiGG, VMH, KEGG or MetaCyc, so a group may be only a fragment of its pathway.
Identifiers like vir:X953_15095 are KEGG genes, often of other species, which seem to stand in for this genome's matching genes.

1. Sulfatide sulfohydrolase, EC 3.1.6.1, 3.1.6.8
   Sulfatide + H2O <=> Cerebroside + Sulfate + H+  (cytosol)
   Genes: vir:X953_15095 or meku:HUW50_24170

2. Acylneuraminyl hydrolase, EC 3.2.1.18
   Cerebroside + 5-acetamido-3,5-dideoxy-D-glycero-beta-D-galacto-non-2-ulopyranosonate <=> GM4 + H2O  (cytosol)
   Genes: tpyo:X956_00875

3. R06099, EC 3.2.1.23
   LacCer + H2O <=> alpha-D-Galactose + Glucocerebroside  (cytosol)
   Genes: mbas:ALGA_0699